Heme synthesis in Paraclostridium bifermentans ATCC 638
Subsystem of AGORA2 Paraclostridium bifermentans ATCC 638, a genome-scale metabolic model of Paraclostridium bifermentans ATCC 638, version 2.01. It holds 5 reactions and 5 genes.
Reactions are grouped by the subsystem they have in other AGORA2 strains.

reaction | equation | compartment | EC | gene rule | PMID
Coproporphyrinogen Oxidase (O2 Required) | Coproporphyrinogen III + 2 proton + O2 → 2 Carbon dioxide + 2 Water + Protoporphyrinogen IX | cytoplasm | 1.3.3.3 | Paraclostridium_bifermentans_ATCC_638__.RAST.CDS.743 | -
glutamate-1-semialdehyde aminotransferase | L-Glutamate 1-semialdehyde ⇌ 5-Amino-4-oxopentanoate | cytoplasm | 5.4.3.8 | Paraclostridium_bifermentans_ATCC_638__.RAST.CDS.100 | -
Porphobilinogen Synthase | 2 5-Amino-4-oxopentanoate → 2 Water + proton + Porphobilinogen | cytoplasm | 4.2.1.24 | Paraclostridium_bifermentans_ATCC_638__.RAST.CDS.99 | -
Hydroxymethylbilane Synthase | Water + 4 Porphobilinogen → Hydroxymethylbilane + 4 Ammonium | cytoplasm | 2.5.1.61, 4.3.1.8 | Paraclostridium_bifermentans_ATCC_638__.RAST.CDS.97 | -
Uroporphyrinogen-Iii Synthase | Hydroxymethylbilane → Water + Uroporphyrinogen III | cytoplasm | 4.2.1.75 | Paraclostridium_bifermentans_ATCC_638__.RAST.CDS.98 | -

Genes: Paraclostridium_bifermentans_ATCC_638__.RAST.CDS.743, Paraclostridium_bifermentans_ATCC_638__.RAST.CDS.100, Paraclostridium_bifermentans_ATCC_638__.RAST.CDS.97, Paraclostridium_bifermentans_ATCC_638__.RAST.CDS.99, Paraclostridium_bifermentans_ATCC_638__.RAST.CDS.98